One subsystem of Pseudomonas putida KT2440 (brsynth/rptools), a genome-scale metabolic model of Pseudomonas putida KT2440: 3 reactions and 3 genes.

reaction | equation | compartment | EC | gene rule | PMID
R226BBBB1 | ATP + GTP => AMP + guanosine 3'-diphosphate 5'-triphosphate | cytoplasm | 2.7.6.5 | Q88MB8_PSEPK | -
R4E465480 | guanosine 3'-diphosphate 5'-triphosphate + H2O <=> H(+) + guanosine 3',5'-bis(diphosphate) + phosphate | cytoplasm | 3.6.1.11, 3.6.1.40 | Q88CG5_PSEPK | -
R30D13037 | guanosine 3',5'-bis(diphosphate) + H2O => H(+) + diphosphate + GDP | cytoplasm | 3.1.7.2 | Q88C81_PSEPK | -

Subsystem: seed:Stringent Response, (p)ppGpp metabolism/GTP to ppGpp